Organism: Mus musculus
Category: Metabolic

Description
A triglyceride (TG, triacylglycerol, TAG, or triacylglyceride) is an ester derived from glycerol and three fatty acids. Triglycerides are the main constituents of body fat in humans and other animals, as well as vegetable fat. They are also present in the blood to enable the bidirectional transference of adipose fat and blood glucose from the liver, and are a major component of human skin oils (Wikipedia). De novo biosynthesis of triglycerides is also known as the phosphatidic acid pathway, and it is mainly associated with the liver and adipose tissue. All membrane-localized enzymes are coloured dark green in the image. First, dihydroxyacetone phosphate (or glycerone phosphate) from glycolysis is used by the cytosolic enzyme glycerol-3-phosphate dehydrogenase [NAD(+)] to synthesize sn-glycerol 3-phosphate. Second, the mitochondrial outer membrane enzyme glycerol-3-phosphate acyltransferase esterifies an acyl-group to the sn-1 position of sn-glycerol 3-phosphate to form 1-acyl-sn-glycerol 3-phosphate (lysophosphatidic acid or LPA). The next three steps are localized to the endoplasmic reticulum membrane. The enzyme 1-acyl-sn-glycerol-3-phosphate acyltransferase converts LPA into phosphatidic acid (1,2-diacyl-sn-glycerol 3-phosphate) by esterifying an acyl-group to the sn-2 position of the glycerol backbone. Next, magnesium-dependent phosphatidate phosphatase catalyzes the conversion of phosphatidic acid into diacylglycerol. Last, the enzyme diacylglycerol O-acyltransferase synthesizes triacylglycerol from diacylglycerol and a fatty acyl-CoA.

Proteins
Diacylglycerol O-acyltransferase 1 (Dgat1, Q9Z2A7); Glycerol-3-phosphate acyltransferase 1, mitochondrial (Gpam, Q61586); Phosphatidate phosphatase LPIN1 (Lpin1, Q91ZP3); 1-acyl-sn-glycerol-3-phosphate acyltransferase beta (Agpat2, Q8K3K7); Glycerol-3-phosphate dehydrogenase [NAD(+)], cytoplasmic (Gpd1, P13707)

Metabolites
Anteisoheneicosanoyl-CoA; Anteisopentacosanoyl-CoA; Coenzyme A; DG(a-21:0/a-25:0/0:0); Dihydroxyacetone phosphate; Glycerol 3-phosphate; Hydrogen Ion; Isodocosanoyl-CoA; LPA(a-21:0/0:0); NAD; NADH; PA(a-21:0/a-25:0); Phosphate; TG(a-21:0/a-25:0/i-22:0); Water

Reactions
1. NADH + Dihydroxyacetone phosphate + Hydrogen Ion => NAD + Glycerol 3-phosphate; enzyme: Glycerol-3-phosphate dehydrogenase [NAD(+)], cytoplasmic (Gpd1)
2. Anteisoheneicosanoyl-CoA + Glycerol 3-phosphate => Coenzyme A + LPA(a-21:0/0:0); enzyme: Glycerol-3-phosphate acyltransferase 1, mitochondrial (Gpam)
3. Transport: LPA(a-21:0/0:0) [Mitochondrial Outer Membrane] => LPA(a-21:0/0:0) [Endoplasmic Reticulum Membrane]
4. Anteisopentacosanoyl-CoA + LPA(a-21:0/0:0) => Coenzyme A + PA(a-21:0/a-25:0); enzyme: 1-acyl-sn-glycerol-3-phosphate acyltransferase beta (Agpat2)
5. Water + PA(a-21:0/a-25:0) => DG(a-21:0/a-25:0/0:0) + Phosphate; enzyme: Phosphatidate phosphatase LPIN1 (Lpin1)
6. DG(a-21:0/a-25:0/0:0) + Isodocosanoyl-CoA => Coenzyme A + TG(a-21:0/a-25:0/i-22:0); enzyme: Diacylglycerol O-acyltransferase 1 (Dgat1)

Linked pathways
Glycolysis via Dihydroxyacetone phosphate

Pathway: De Novo Triacylglycerol Biosynthesis TG(a-21:0/a-25:0/i-22:0) (SMP0103274, PW104314)